2-Oxocarboxylic acid metabolism - Histoplasma mississippiense
KEGG pathway aje01210
Organism: Histoplasma mississippiense (Eukaryotes > Fungi > Ascomycetes > Eurotiomycetes)
The steps and any description are KEGG's general ones. This genome's genes are matched to them by orthology.
Class: Pathway map

Valine/isoleucine biosynthesis, pyruvate => valine / 2-oxobutanoate => isoleucine (module M00019, complete in this genome):
1) Pyruvate => (S)-2-Acetolactate. (S)-2-Acetolactate + CO2 <=> 2 Pyruvate (R00226, EC 2.2.1.6). Catalysed by acetolactate synthase I/II/III large subunit: HCAG_00104; acetolactate synthase I/III small subunit: HCAG_05584.
2) (S)-2-Acetolactate <=> 3-Hydroxy-3-methyl-2-oxobutanoic acid (R05071, EC 1.1.1.86). Catalysed by ketol-acid reductoisomerase: HCAG_08890.
3) 3-Hydroxy-3-methyl-2-oxobutanoic acid => (R)-2,3-Dihydroxy-3-methylbutanoate. (R)-2,3-Dihydroxy-3-methylbutanoate + NADP+ <=> 3-Hydroxy-3-methyl-2-oxobutanoic acid + NADPH + H+ (R04440, EC 1.1.1.86). Catalysed by ketol-acid reductoisomerase: HCAG_08890.
  Alternative to steps 2-3: (S)-2-Acetolactate => (R)-2,3-Dihydroxy-3-methylbutanoate. (R)-2,3-Dihydroxy-3-methylbutanoate + NADP+ <=> (S)-2-Acetolactate + NADPH + H+ (R04439, EC 1.1.1.86). Catalysed by ketol-acid reductoisomerase: HCAG_08890.
4) (R)-2,3-Dihydroxy-3-methylbutanoate => 3-Methyl-2-oxobutanoic acid. (R)-2,3-Dihydroxy-3-methylbutanoate <=> 3-Methyl-2-oxobutanoic acid + H2O (R04441, EC 4.2.1.9). Catalysed by dihydroxy-acid dehydratase: HCAG_04000, HCAG_04577.
5) 3-Methyl-2-oxobutanoic acid <=> L-Valine. L-Valine + 2-Oxoglutarate <=> 3-Methyl-2-oxobutanoic acid + L-Glutamate (R01214, EC 2.6.1.42). Catalysed by branched-chain amino acid aminotransferase: HCAG_03302, HCAG_08945.
6) New starting compound: 2-Oxobutanoate => (S)-2-Aceto-2-hydroxybutanoate. Pyruvate + 2-Oxobutanoate <=> (S)-2-Aceto-2-hydroxybutanoate + CO2 (R08648, EC 2.2.1.6). Catalysed by acetolactate synthase I/II/III large subunit: HCAG_00104; acetolactate synthase I/III small subunit: HCAG_05584.
7) (S)-2-Aceto-2-hydroxybutanoate <=> (R)-3-Hydroxy-3-methyl-2-oxopentanoate (R05069, EC 1.1.1.86). Catalysed by ketol-acid reductoisomerase: HCAG_08890.
8) (R)-3-Hydroxy-3-methyl-2-oxopentanoate => (R)-2,3-Dihydroxy-3-methylpentanoate. (R)-2,3-Dihydroxy-3-methylpentanoate + NADP+ <=> (R)-3-Hydroxy-3-methyl-2-oxopentanoate + NADPH + H+ (R05068, EC 1.1.1.86). Catalysed by ketol-acid reductoisomerase: HCAG_08890.
9) (R)-2,3-Dihydroxy-3-methylpentanoate => (S)-3-Methyl-2-oxopentanoic acid. (R)-2,3-Dihydroxy-3-methylpentanoate <=> (S)-3-Methyl-2-oxopentanoic acid + H2O (R05070, EC 4.2.1.9). Catalysed by dihydroxy-acid dehydratase: HCAG_04000, HCAG_04577.
10) (S)-3-Methyl-2-oxopentanoic acid <=> L-Isoleucine. L-Isoleucine + 2-Oxoglutarate <=> (S)-3-Methyl-2-oxopentanoic acid + L-Glutamate (R02199, EC 2.6.1.42). Catalysed by branched-chain amino acid aminotransferase: HCAG_03302, HCAG_08945.

Citrate cycle, first carbon oxidation, oxaloacetate => 2-oxoglutarate (module M00010, complete in this genome):
1) Oxaloacetate + Acetyl-CoA => Citrate. Citrate + CoA <=> Acetyl-CoA + H2O + Oxaloacetate (R00351, EC 2.3.3.1). Catalysed by citrate synthase: HCAG_06981.
2) Citrate => Isocitrate. Citrate <=> cis-Aconitate + H2O (R01325, EC 4.2.1.3). Catalysed by aconitate hydratase: HCAG_05266. Then: Isocitrate <=> cis-Aconitate + H2O (R01900, EC 4.2.1.3). Catalysed by aconitate hydratase: HCAG_05266. Alternatively: Citrate <=> Isocitrate (R01324, EC 4.2.1.3). Catalysed by aconitate hydratase: HCAG_05266.
3) Isocitrate => 2-Oxoglutarate. Isocitrate + NADP+ <=> Oxalosuccinate + NADPH + H+ (R01899, EC 1.1.1.42). Catalysed by isocitrate dehydrogenase: HCAG_04358. Then: Oxalosuccinate <=> 2-Oxoglutarate + CO2 (R00268, EC 1.1.1.42). Catalysed by isocitrate dehydrogenase: HCAG_04358. Alternatively: Isocitrate + NADP+ <=> 2-Oxoglutarate + CO2 + NADPH + H+ (R00267, EC 1.1.1.42). Catalysed by isocitrate dehydrogenase: HCAG_04358. Alternatively: Isocitrate + NAD+ <=> 2-Oxoglutarate + CO2 + NADH + H+ (R00709, EC 1.1.1.41). Catalysed by isocitrate dehydrogenase (NAD+): HCAG_04093.

Ornithine biosynthesis, glutamate => ornithine (module M00028, partly present):
1) L-Glutamate => N-Acetyl-L-glutamate. Acetyl-CoA + L-Glutamate <=> CoA + N-Acetyl-L-glutamate (R00259, EC 2.3.1.1). Catalysed by amino-acid N-acetyltransferase: HCAG_07135; glutamate N-acetyltransferase / amino-acid N-acetyltransferase: HCAG_02997.
2) N-Acetyl-L-glutamate => N-Acetyl-L-glutamate 5-phosphate. ATP + N-Acetyl-L-glutamate <=> ADP + N-Acetyl-L-glutamate 5-phosphate (R02649, EC 2.7.2.8). Catalysed by N-acetyl-gamma-glutamyl-phosphate reductase / acetylglutamate kinase: HCAG_05073.
3) N-Acetyl-L-glutamate 5-phosphate => N-Acetyl-L-glutamate 5-semialdehyde. N-Acetyl-L-glutamate 5-semialdehyde + Orthophosphate + NADP+ <=> N-Acetyl-L-glutamate 5-phosphate + NADPH + H+ (R03443, EC 1.2.1.38). Catalysed by N-acetyl-gamma-glutamyl-phosphate reductase / acetylglutamate kinase: HCAG_05073.
4) N-Acetyl-L-glutamate 5-semialdehyde => N-Acetylornithine. N-Acetylornithine + 2-Oxoglutarate <=> N-Acetyl-L-glutamate 5-semialdehyde + L-Glutamate (R02283, EC 2.6.1.11). Catalysed by acetylornithine aminotransferase: HCAG_03801.
5) N-Acetylornithine => L-Ornithine. N-Acetylornithine + H2O <=> Acetate + L-Ornithine (R00669, EC 3.5.1.16). Catalysed by acetylornithine deacetylase: HCAG_04183. Alternatively: N-Acetylornithine + L-Glutamate <=> L-Ornithine + N-Acetyl-L-glutamate (R02282, EC 2.3.1.35). Catalysed by glutamate N-acetyltransferase / amino-acid N-acetyltransferase: HCAG_02997.

Lysine biosynthesis, 2-oxoglutarate => 2-oxoadipate (module M00433, partly present):
1) 2-Oxoglutarate + Acetyl-CoA => (R)-2-Hydroxybutane-1,2,4-tricarboxylate. Acetyl-CoA + H2O + 2-Oxoglutarate <=> (R)-2-Hydroxybutane-1,2,4-tricarboxylate + CoA (R00271, EC 2.3.3.14). Catalysed by homocitrate synthase: HCAG_06098.
2) (R)-2-Hydroxybutane-1,2,4-tricarboxylate => (Z)-But-1-ene-1,2,4-tricarboxylate. Reaction R03444. No gene is listed for this step.
3) (Z)-But-1-ene-1,2,4-tricarboxylate => Homoisocitrate. Homoisocitrate <=> (Z)-But-1-ene-1,2,4-tricarboxylate + H2O (R04371, EC 4.2.1.36). Catalysed by homoaconitate hydratase: HCAG_06854.
4) Homoisocitrate => 2-Oxoadipate. Homoisocitrate + NAD+ <=> 2-Oxoadipate + CO2 + NADH + H+ (R01934, EC 1.1.1.87). Catalysed by homoisocitrate dehydrogenase: HCAG_07785.

Leucine biosynthesis, 2-oxoisovalerate => 2-oxoisocaproate (module M00432, partly present):
1) 3-Methyl-2-oxobutanoic acid + Acetyl-CoA => alpha-Isopropylmalate. Reaction R01213. No gene is listed for this step.
2) alpha-Isopropylmalate => (2R,3S)-3-Isopropylmalate. alpha-Isopropylmalate <=> 2-Isopropylmaleate + H2O (R03968, EC 4.2.1.33). Catalysed by 3-isopropylmalate dehydratase: HCAG_07104. Then: (2R,3S)-3-Isopropylmalate <=> 2-Isopropylmaleate + H2O (R04001, EC 4.2.1.33). Catalysed by 3-isopropylmalate dehydratase: HCAG_07104.
3) (2R,3S)-3-Isopropylmalate => 4-Methyl-2-oxopentanoate. (2R,3S)-3-Isopropylmalate + NAD+ <=> (2S)-2-Isopropyl-3-oxosuccinate + NADH + H+ (R04426, EC 1.1.1.85). Catalysed by 3-isopropylmalate dehydrogenase: HCAG_02260, HCAG_07634. Then: 4-Methyl-2-oxopentanoate + CO2 <=> (2S)-2-Isopropyl-3-oxosuccinate (R01652). Non-enzymatic.

Further reactions:
  D-erythro-3-Methylmalate => 2-Oxobutanoate. 2-Oxobutanoate + CO2 + NADH + H+ <=> D-erythro-3-Methylmalate + NAD+ (R00994, EC 1.1.1.85). Catalysed by 3-isopropylmalate dehydrogenase: HCAG_02260, HCAG_07634.
  L-Aspartate => 4-Phospho-L-aspartate. ATP + L-Aspartate <=> ADP + 4-Phospho-L-aspartate (R00480, EC 2.7.2.4). Catalysed by aspartate kinase: HCAG_03101.
  4-Phospho-L-aspartate => L-Aspartate 4-semialdehyde. L-Aspartate 4-semialdehyde + Orthophosphate + NADP+ <=> 4-Phospho-L-aspartate + NADPH + H+ (R02291, EC 1.2.1.11). Catalysed by aspartate-semialdehyde dehydrogenase: HCAG_02124.
  2-Oxoglutarate <=> L-Glutamate. L-Alanine + 2-Oxoglutarate <=> Pyruvate + L-Glutamate (R00258, EC 2.6.1.2). Catalysed by alanine transaminase: HCAG_05679.
  Links 2-Oxoglutarate + L-Phenylalanine and L-Glutamate + Phenylpyruvate. L-Phenylalanine + 2-Oxoglutarate <=> Phenylpyruvate + L-Glutamate (R00694, EC 2.6.1.1, 2.6.1.5, 2.6.1.57). Catalysed by aromatic amino acid aminotransferase I / 2-aminoadipate transaminase: HCAG_04617; aspartate aminotransferase, cytoplasmic: HCAG_03751, HCAG_08678; aspartate aminotransferase, mitochondrial: HCAG_06102.
  Links 2-Oxoglutarate + L-Tyrosine and L-Glutamate + 3-(4-Hydroxyphenyl)pyruvate. L-Tyrosine + 2-Oxoglutarate <=> 3-(4-Hydroxyphenyl)pyruvate + L-Glutamate (R00734, EC 2.6.1.1, 2.6.1.5, 2.6.1.57). Catalysed by aromatic amino acid aminotransferase I / 2-aminoadipate transaminase: HCAG_04617; aspartate aminotransferase, cytoplasmic: HCAG_03751, HCAG_08678; aspartate aminotransferase, mitochondrial: HCAG_06102.
  2-Oxoglutarate => Succinyl-CoA. 2-Oxoglutarate + CoA + NAD+ <=> Succinyl-CoA + CO2 + NADH + H+ (R08549, EC 1.2.1.105). Catalysed by 2-oxoglutarate dehydrogenase E1 component: HCAG_01535; dihydrolipoyl dehydrogenase: HCAG_08825; 2-oxoglutarate dehydrogenase E2 component (dihydrolipoamide succinyltransferase): HCAG_03522.
  Homoisocitrate => Oxaloglutarate. Homoisocitrate + NAD+ <=> Oxaloglutarate + NADH + H+ (R04862, EC 1.1.1.87). Catalysed by homoisocitrate dehydrogenase: HCAG_07785.
  Oxaloglutarate => 2-Oxoadipate. Oxaloglutarate <=> 2-Oxoadipate + CO2 (R01936, EC 1.1.1.87). Catalysed by homoisocitrate dehydrogenase: HCAG_07785.
  2-Oxoadipate => Glutaryl-CoA. 2-Oxoadipate + CoA + NAD+ <=> Glutaryl-CoA + CO2 + NADH + H+ (R01933, EC 1.2.1.-). Catalysed by dihydrolipoyl dehydrogenase: HCAG_08825; 2-oxoglutarate dehydrogenase E2 component (dihydrolipoamide succinyltransferase): HCAG_03522.
  2-Oxoadipate <=> L-2-Aminoadipate. L-2-Aminoadipate + 2-Oxoglutarate <=> 2-Oxoadipate + L-Glutamate (R01939, EC 2.6.1.39). Catalysed by aromatic amino acid aminotransferase I / 2-aminoadipate transaminase: HCAG_04617.
  Pyruvate => Acetyl-CoA. Pyruvate + CoA + NAD+ <=> Acetyl-CoA + CO2 + NADH + H+ (R00209, EC 1.2.1.104). Catalysed by pyruvate dehydrogenase E1 component subunit alpha: HCAG_01360; pyruvate dehydrogenase E1 component subunit beta: HCAG_07619; dihydrolipoyl dehydrogenase: HCAG_08825; pyruvate dehydrogenase E2 component (dihydrolipoyllysine-residue acetyltransferase): HCAG_03972.
  3-Methyl-2-oxobutanoic acid => 2-Methylpropanoyl-CoA. 3-Methyl-2-oxobutanoic acid + CoA + NAD+ <=> 2-Methylpropanoyl-CoA + CO2 + NADH + H+ (R01210, EC 1.2.1.25). Catalysed by 2-oxoisovalerate dehydrogenase E1 component subunit alpha: HCAG_05761; 2-oxoisovalerate dehydrogenase E1 component subunit beta: HCAG_03336; dihydrolipoyl dehydrogenase: HCAG_08825; 2-oxoisovalerate dehydrogenase E2 component (dihydrolipoyl transacylase): HCAG_01491.
  2-Oxobutanoate <=> (S)-2-Aminobutanoate. (S)-2-Aminobutanoate + 2-Oxoglutarate <=> 2-Oxobutanoate + L-Glutamate (R10991, EC 2.6.1.42). Catalysed by branched-chain amino acid aminotransferase: HCAG_03302, HCAG_08945.
  (S)-3-Methyl-2-oxopentanoic acid => (S)-2-Methylbutanoyl-CoA. (S)-3-Methyl-2-oxopentanoic acid + CoA + NAD+ <=> (S)-2-Methylbutanoyl-CoA + CO2 + NADH + H+ (R03171, EC 1.2.1.25). Catalysed by 2-oxoisovalerate dehydrogenase E1 component subunit alpha: HCAG_05761; 2-oxoisovalerate dehydrogenase E1 component subunit beta: HCAG_03336; dihydrolipoyl dehydrogenase: HCAG_08825; 2-oxoisovalerate dehydrogenase E2 component (dihydrolipoyl transacylase): HCAG_01491.
  Oxaloacetate <=> L-Aspartate. L-Aspartate + 2-Oxoglutarate <=> Oxaloacetate + L-Glutamate (R00355, EC 2.6.1.1). Catalysed by aspartate aminotransferase, cytoplasmic: HCAG_03751, HCAG_08678; aspartate aminotransferase, mitochondrial: HCAG_06102.
  alpha-Isopropylmalate => (2R,3S)-3-Isopropylmalate. (2R,3S)-3-Isopropylmalate <=> alpha-Isopropylmalate (R10170, EC 4.2.1.33). Catalysed by 3-isopropylmalate dehydratase: HCAG_07104.
  (2R,3S)-3-Isopropylmalate => 4-Methyl-2-oxopentanoate. (2R,3S)-3-Isopropylmalate + NAD+ <=> 4-Methyl-2-oxopentanoate + CO2 + NADH + H+ (R10052, EC 1.1.1.85). Catalysed by 3-isopropylmalate dehydrogenase: HCAG_02260, HCAG_07634.
  4-Methyl-2-oxopentanoate <=> L-Leucine. L-Leucine + 2-Oxoglutarate <=> 4-Methyl-2-oxopentanoate + L-Glutamate (R01090, EC 2.6.1.42). Catalysed by branched-chain amino acid aminotransferase: HCAG_03302, HCAG_08945.
  4-Methyl-2-oxopentanoate => 3-Methylbutanoyl-CoA. 4-Methyl-2-oxopentanoate + CoA + NAD+ <=> 3-Methylbutanoyl-CoA + CO2 + NADH + H+ (R01651, EC 1.2.1.25). Catalysed by 2-oxoisovalerate dehydrogenase E1 component subunit alpha: HCAG_05761; 2-oxoisovalerate dehydrogenase E1 component subunit beta: HCAG_03336; dihydrolipoyl dehydrogenase: HCAG_08825; 2-oxoisovalerate dehydrogenase E2 component (dihydrolipoyl transacylase): HCAG_01491.
  L-Alanine <=> Pyruvate. L-Alanine + Glyoxylate <=> Pyruvate + Glycine (R00369, EC 2.6.1.44). Catalysed by alanine-glyoxylate transaminase / serine-glyoxylate transaminase / serine-pyruvate transaminase: HCAG_06162.
  Links 2-Oxo-5-methylthiopentanoic acid and Homomethionine. 2-Oxo-5-methylthiopentanoic acid + L-Amino acid <=> Homomethionine + 2-Oxo acid (R08622, EC 2.6.1.-). Catalysed by branched-chain amino acid aminotransferase: HCAG_03302, HCAG_08945.
  Links 2-Oxo-6-methylthiohexanoic acid and Dihomomethionine. 2-Oxo-6-methylthiohexanoic acid + L-Amino acid <=> Dihomomethionine + 2-Oxo acid (R08626, EC 2.6.1.-). Catalysed by branched-chain amino acid aminotransferase: HCAG_03302, HCAG_08945.

Modules complete in this genome:
  Valine/isoleucine biosynthesis, pyruvate => valine / 2-oxobutanoate => isoleucine (M00019)
  Citrate cycle, first carbon oxidation, oxaloacetate => 2-oxoglutarate (M00010)
  Pyruvate oxidation, pyruvate => acetyl-CoA (M00307)
